Organism: Saccharomyces cerevisiae
Category: Metabolite Pathway / Metabolic

Steps
1. Hydrogen Ion + Glycerone phosphate + NADPH => NADP + Glycerol 3-phosphate
2. (2E)-Hexadecenoyl-CoA + Glycerol 3-phosphate => Coenzyme A + 1-palmitoylglycerol 3-phosphate; catalysed by Glycerol-3-phosphate O-acyltransferase (GPT2, SCT1)
3. Palmityl-CoA + 1-palmitoylglycerol 3-phosphate => Coenzyme A + PA(12:0/15:1(9Z)); catalysed by oleoyl-CoA: lysophosphatidate acyltransferase (LOA1, ALE1, TGL4, SLC1, TGL5)
4. Transport: PA(12:0/15:1(9Z)) [Mitochondrial Outer Membrane] => PA(12:0/15:1(9Z)) [Inner Membrane]; transporter: Ups1/Mdm35p heterodimer (UPS1, MDM35)
5. Transport: PA(12:0/15:1(9Z)) [Endoplasmic Reticulum] => PA(12:0/15:1(9Z)) [Mitochondrial Outer Membrane]; transporter: ERMES COMPLEX (MMM1, MDM12, MDM10, MDM34)
6. Cytidine triphosphate + Hydrogen Ion + PA(12:0/15:1(9Z)) => CDP-DG(12:0/15:1(9Z)) + Pyrophosphate; catalysed by Phosphatidate cytidylyltransferase (CDS1, TAM41); EC 2.7.7.41
7. CDP-DG(12:0/15:1(9Z)) + Glycerol 3-phosphate => Cytidine monophosphate + PGP(16:0/16:0) + Hydrogen Ion; catalysed by CDP-diacylglycerol--glycerol-3-phosphate 3-phosphatidyltransferase (PGS1); EC 2.7.8.5
8. Water + PGP(16:0/16:0) => PG(16:0/16:0) + Phosphate; catalysed by Phosphatidylglycerophosphatase GEP4, mitochondrial (GEP4); EC 3.1.3.27
9. PG(16:0/16:0) + CDP-DG(18:1(9Z)/23:1(9Z)) => Cytidine monophosphate + Hydrogen Ion + CL(12:0/15:1(9Z)/18:1(9Z)/23:1(9Z)); catalysed by Cardiolipin synthase (CMP-forming) (CRD1); EC 2.7.8.41
10. CL(12:0/15:1(9Z)/18:1(9Z)/23:1(9Z)) => CL(12:0/15:1(9Z)/18:1(9Z)/23:1(9Z)) (the change is not specified)
11. CL(12:0/15:1(9Z)/18:1(9Z)/23:1(9Z)) => 1-MLCL(0:0/12:0/15:1(9Z)/18:1(9Z)); catalysed by lipase Cldp1 (CENPK1137D_3078)
12. 1-MLCL(0:0/12:0/15:1(9Z)/18:1(9Z)) => 2-MLCL(12:0/15:1(9Z)/18:1(9Z)/0:0)
13. 2-MLCL(12:0/15:1(9Z)/18:1(9Z)/0:0) => 2-MLCL(12:0/15:1(9Z)/18:1(9Z)/0:0) (the change is not specified)
14. 2-MLCL(12:0/15:1(9Z)/18:1(9Z)/0:0) => CL(12:0/15:1(9Z)/18:1(9Z)/23:1(9Z)); catalysed by transacylase Taz1p (CENPK1137D_1833)

Proteins
Glycerol-3-phosphate O-acyltransferase 2 (GPT2, P36148); Glycerol-3-phosphate O-acyltransferase 1 (SCT1, P32784); acyl-CoA:lyso-phospholipid acyltransferase (ALE1, Q08548); Probable 1-acyl-sn-glycerol-3-phosphate acyltransferase (SLC1, P33333); Lipase 4 (TGL4, P36165); Lysophosphatidic acid:oleoyl-CoA acyltransferase 1 (LOA1, Q06508); Lipase 5 (TGL5, Q12043); CDP-diacylglycerol--glycerol-3-phosphate 3-phosphatidyltransferase (PGS1, P25578); Phosphatidate cytidylyltransferase, mitochondrial (TAM41, P53230); Phosphatidylglycerophosphatase GEP4, mitochondrial (GEP4, P38812); Protein UPS1, mitochondrial (UPS1, Q05776); Mitochondrial distribution and morphology protein 34 (MDM34, P53083); Phosphatidate cytidylyltransferase (CDS1, P38221); Mitochondrial distribution and morphology protein 35 (MDM35, O60200); Maintenance of mitochondrial morphology protein 1 (MMM1, P41800); Mitochondrial distribution and morphology protein 10 (MDM10, P18409); Mitochondrial distribution and morphology protein 12 (MDM12, Q92328); Cardiolipin synthase (CMP-forming) (CRD1, Q07560); lipase Cldp1 (CENPK1137D_3078, N1P9W4); transacylase Taz1p (CENPK1137D_1833, N1NWI7)

Metabolites
(2E)-Hexadecenoyl-CoA; 1-MLCL(0:0/12:0/15:1(9Z)/18:1(9Z)); 1-palmitoylglycerol 3-phosphate; 2-MLCL(12:0/15:1(9Z)/18:1(9Z)/0:0); CDP-DG(12:0/15:1(9Z)); CDP-DG(18:1(9Z)/23:1(9Z)); CL(12:0/15:1(9Z)/18:1(9Z)/23:1(9Z)); Coenzyme A; Cytidine monophosphate; Cytidine triphosphate; Glycerol 3-phosphate; Glycerone phosphate; Hydrogen Ion; NADP; NADPH; PA(12:0/15:1(9Z)); PG(16:0/16:0); PGP(16:0/16:0); Palmityl-CoA; Phosphate; Pyrophosphate; Water

Summary
The biosynthesis of cardiolipin (CL) begins in the endoplasmic reticulum. Glycerone phosphate interacts with an NADPH resulting in the release of NADP and glycerol 3-phosphate. Glycerol 3-phosphate reacts with glycerol-3-phosphate O-acyltransferase resulting in the release of 1-acyl-sn-glycerol 3-phosphate (lysophosphatidic acid or LysoPA). The resulting compound reacts with an acyl-CoA via lysophosphatidate acyltransferase, resulting in the release of a phosphatidic acid (PA or 1,2-diacyl-sn-glycerol 3-phosphate). Phosphatidic acid is transported to the mitochondrial outer membrane. Once in, it gets transported into the mitochondrial inner membrane. The phosphatidic acid reacts with cytidine triphosphate through a phosphatidate cytidyltransferase resulting in the release of a CDP-diacylglycerol (CDP-DG). The resulting compound reacts with a glycerol 3-phosphate through a CDP-diacylglycerol-glycerol-3-phosphate 3-phosphatidyltransferase resulting in the release of cytidine monophosphate and phosphatidylglycerophosphate (PGP). PGP reacts with phosphatidylglycerophosphatase GEP4 resulting in the release of phosphatidylglycerol (PG). PG reacts with a CDP-DG through a cardiolipin synthase resulting in the release of CL and cytidine monophosphate. Cardiolipin remodelling begins with the removal of an acyl chain to form 1-monolysocardiolipin (1-MLCL) via the lipase Cld1p. This is followed by the enzyme Taz1p transferring an acyl chain from a phospholipid (e.g. phosphatidylcholine) to reform cardiolipin.

References
PMID 8196651, PMID 7961476, PMID 15210723, PMID 7476212, PMID 8789261, PMID 9169874, PMID 11544256, PMID 8196765, PMID 24374639, PMID 7608137, PMID 1332308, PMID 8972579, PMID 8203164

Pathway: Cardiolipin Biosynthesis CL(12:0/15:1(9Z)/18:1(9Z)/23:1(9Z)) (SMP0006326, PW007124)